Lactobacillus crispatus strain UMNLC12 (Tjmoutinho/Lactobacillus): Pyrimidine metabolism
Organism: Lactobacillus crispatus
36 reactions and 36 genes.
The model file names no subsystems; reactions are grouped by the subsystem or pathway that their identifiers have in BiGG, VMH, KEGG or MetaCyc, so a group may be only a fragment of its pathway.

- ATP + CMP + H+ ⇌ ADP + CDP in the cytosol. ATP:CMP phosphotransferase (EC 2.7.4.14, 2.7.4.25), encoded by 47770__SBML_DOTNSBML_DOT__peg_._1729.
- CDP + trdrd → H2O + dCDP + trdox in the cytosol. 2'-Deoxycytidine diphosphate:oxidized-thioredoxin 2'-oxidoreductase (EC 1.17.4.1), encoded by 47770__SBML_DOTNSBML_DOT__peg_._889 and 47770__SBML_DOTNSBML_DOT__peg_._890.
- ATP + H+ + dCMP ⇌ ADP + dCDP in the cytosol. ATP:dCMP phosphotransferase (EC 2.7.4.14, 2.7.4.25), encoded by 47770__SBML_DOTNSBML_DOT__peg_._1729.
- NADPH + H+ + trdox ⇌ NADP + trdrd in the cytosol. NADPH:oxidized-thioredoxin oxidoreductase (EC 1.6.4.5, 1.8.1.9), encoded by 47770__SBML_DOTNSBML_DOT__peg_._515 or 47770__SBML_DOTNSBML_DOT__peg_._757.
- CTP + trdrd → H2O + dCTP + trdox in the cytosol. 2'-Deoxyuridine 5'-triphosphate:oxydized-thioredoxin 2'-oxidoreductase (EC 1.17.4.2), encoded by 47770__SBML_DOTNSBML_DOT__peg_._1042 or 47770__SBML_DOTNSBML_DOT__peg_._1043.
- UTP + trdrd → H2O + dUTP + trdox in the cytosol. 2'-Deoxyuridine 5'-triphosphate:oxydized-thioredoxin 2'-oxidoreductase (EC 1.17.4.2), encoded by 47770__SBML_DOTNSBML_DOT__peg_._1042 or 47770__SBML_DOTNSBML_DOT__peg_._1043.
- H2O + dUTP → PPi + 2 H+ + dUMP in the cytosol. dUTP nucleotidohydrolase (EC 3.6.1.19, 3.6.1.23), encoded by 47770__SBML_DOTNSBML_DOT__peg_._603 or 47770__SBML_DOTNSBML_DOT__peg_._1902.
- ATP + Deoxyuridine ⇌ ADP + H+ + dUMP in the cytosol. ATP:deoxyuridine 5'-phosphotransferase (EC 2.7.1.21), encoded by 47770__SBML_DOTNSBML_DOT__peg_._834.
- ATP + H+ + dUMP ⇌ ADP + dUDP in the cytosol. ATP:dUMP phosphotransferase (EC 2.7.4.4, 2.7.4.9), encoded by 47770__SBML_DOTNSBML_DOT__peg_._84.
- 5-10-Methylenetetrahydrofolate + dUMP → dTMP + Dihydrofolate in the cytosol. 5,10-Methylenetetrahydrofolate:dUMP C-methyltransferase (EC 2.1.1.45), encoded by 47770__SBML_DOTNSBML_DOT__peg_._1378.
- ATP + Thymidine ⇌ ADP + H+ + dTMP in the cytosol. ATP:thymidine 5'-phosphotransferase (EC 2.7.1.21), encoded by 47770__SBML_DOTNSBML_DOT__peg_._834.
- ATP + H+ + dTMP ⇌ ADP + dTDP in the cytosol. ATP:dTMP phosphotransferase (EC 2.7.4.12, 2.7.4.13, 2.7.4.9), encoded by 47770__SBML_DOTNSBML_DOT__peg_._568.
- UDP + trdrd → H2O + dUDP + trdox in the cytosol. 2'-Deoxyuridine 5'-diphosphate:oxidized-thioredoxin 2'-oxidoreductase (EC 1.17.4.1), encoded by 47770__SBML_DOTNSBML_DOT__peg_._889 and 47770__SBML_DOTNSBML_DOT__peg_._890.
- H2O + H+ + dCMP → NH3 + dUMP in the cytosol. dCMP aminohydrolase (EC 3.5.4.12), encoded by 47770__SBML_DOTNSBML_DOT__peg_._2017.
- PRPP + Orotate → PPi + H+ + Orotidylic acid in the cytosol. Orotidine-5'-phosphate:diphosphate phospho-alpha-D-ribosyl-transferase (EC 2.4.2.10), encoded by 47770__SBML_DOTNSBML_DOT__peg_._42.
- H+ + Orotidylic acid → CO2 + UMP in the cytosol. orotidine-5'-phosphate carboxy-lyase (UMP-forming) (EC 4.1.1.23), encoded by 47770__SBML_DOTNSBML_DOT__peg_._43.
- GTP + Uridine ⇌ GDP + H+ + UMP in the cytosol. GTP:uridine 5'-phosphotransferase (EC 2.7.1.48), encoded by 47770__SBML_DOTNSBML_DOT__peg_._1926.
- ATP + H+ + UMP ⇌ ADP + UDP in the cytosol. ATP:UMP phosphotransferase (EC 2.7.4.14, 2.7.4.22, 2.7.4.4), encoded by 47770__SBML_DOTNSBML_DOT__peg_._628 or 47770__SBML_DOTNSBML_DOT__peg_._84.
- ATP + Uridine ⇌ ADP + H+ + UMP in the cytosol. ATP:uridine 5'-phosphotransferase (EC 2.7.1.48), encoded by 47770__SBML_DOTNSBML_DOT__peg_._1926.
- ITP + Uridine ⇌ H+ + IDP + UMP in the cytosol. ITP:uridine 5'-phosphotransferase (EC 2.7.1.48), encoded by 47770__SBML_DOTNSBML_DOT__peg_._1926.
- ITP + Cytidine ⇌ CMP + H+ + IDP in the cytosol. ITP:cytidine 5'-phosphotransferase (EC 2.7.1.48), encoded by 47770__SBML_DOTNSBML_DOT__peg_._1729.
- H2O + S-Dihydroorotate ⇌ H+ + N-Carbamoyl-L-aspartate in the cytosol. (S)-Dihydroorotate amidohydrolase (EC 3.5.2.3), encoded by 47770__SBML_DOTNSBML_DOT__peg_._47.
- GTP + Cytidine ⇌ GDP + CMP + H+ in the cytosol. GTP:cytidine 5'-phosphotransferase (EC 2.7.1.-, 2.7.1.48), encoded by 47770__SBML_DOTNSBML_DOT__peg_._1926.
- H2O + 2',3'-Cyclic CMP → H+ + 3'-CMP in the cytosol. 2',3'-Cyclic CMP 3'-nucleotidohydrolase (EC 3.1.4.16), encoded by 47770__SBML_DOTNSBML_DOT__peg_._1716.
- H2O + 2',3'-Cyclic UMP → H+ + 3'-UMP in the cytosol. 2',3'-Cyclic UMP 3'-nucleotidohydrolase (EC 3.1.4.16), encoded by 47770__SBML_DOTNSBML_DOT__peg_._1716.
- H2O + ATP + L-Glutamine + UTP → ADP + Phosphate + L-Glutamate + CTP + 2 H+ in the cytosol. UTP:L-glutamine amido-ligase (ADP-forming) (EC 6.3.4.2), encoded by 47770__SBML_DOTNSBML_DOT__peg_._1999.
- ATP + NH3 + UTP ⇌ ADP + Phosphate + CTP + 2 H+ in the cytosol. UTP:ammonia ligase(ADP-forming) (EC 6.3.4.2), encoded by 47770__SBML_DOTNSBML_DOT__peg_._1999.
- H2O + 2 ATP + L-Glutamine + H2CO3 → 2 ADP + Phosphate + L-Glutamate + 2 H+ + Carbamoylphosphate in the cytosol. hydrogen-carbonate:L-glutamine amido-ligase (ADP-forming, carbamate-phosphorylating) (EC 6.3.5.5), encoded by (47770__SBML_DOTNSBML_DOT__peg_._191 or 47770__SBML_DOTNSBML_DOT__peg_._48) and (47770__SBML_DOTNSBML_DOT__peg_._192 or 47770__SBML_DOTNSBML_DOT__peg_._49).
- L-Aspartate + Carbamoylphosphate → Phosphate + H+ + N-Carbamoyl-L-aspartate in the cytosol. Carbamoyl-phosphate:L-aspartate carbamoyltransferase (EC 2.1.3.2), encoded by 47770__SBML_DOTNSBML_DOT__peg_._46.
- ATP + Cytidine ⇌ ADP + CMP + H+ in the cytosol. ATP:cytidine 5'-phosphotransferase (EC 2.7.1.-, 2.7.1.213, 2.7.1.48), encoded by 47770__SBML_DOTNSBML_DOT__peg_._1926.
- UTP + Cytidine ⇌ UDP + CMP + H+ in the cytosol. UTP:cytidine 5'-phosphotransferase (EC 2.7.1.48), encoded by 47770__SBML_DOTNSBML_DOT__peg_._1926.
- H2O + H+ + Deoxycytidine → NH3 + Deoxyuridine in the cytosol. Deoxycytidine aminohydrolase (EC 3.5.4.14, 3.5.4.5), encoded by 47770__SBML_DOTNSBML_DOT__peg_._77.
- H2O + H+ + Cytidine → NH3 + Uridine in the cytosol. Cytidine aminohydrolase (EC 3.5.4.5), encoded by 47770__SBML_DOTNSBML_DOT__peg_._77.
- Phosphate + Uridine ⇌ Uracil + Ribose 1-phosphate in the cytosol. Uridine:phosphate alpha-D-ribosyltransferase (EC 2.4.2.2, 2.4.2.3), encoded by 47770__SBML_DOTNSBML_DOT__peg_._1325 or 47770__SBML_DOTNSBML_DOT__peg_._1326 or 47770__SBML_DOTNSBML_DOT__peg_._1695.
- Uracil + ribose-5-phosphate → H2O + Pseudouridine 5'-phosphate in the cytosol. uracil hydro-lyase (adding D-ribose 5-phosphate;pseudouridine-5'-phosphate-forming) (EC 3.2.-.-, 4.2.1.70), encoded by 47770__SBML_DOTNSBML_DOT__peg_._1726 and 47770__SBML_DOTNSBML_DOT__peg_._190 and 47770__SBML_DOTNSBML_DOT__peg_._247.
- Uracil + PRPP → PPi + H+ + UMP in the cytosol. UMP:diphosphate phospho-alpha-D-ribosyltransferase (EC 2.4.2.9), encoded by (47770__SBML_DOTNSBML_DOT__peg_._1906 or 47770__SBML_DOTNSBML_DOT__peg_._45) and 47770__SBML_DOTNSBML_DOT__peg_._838.